Glycolysis / Gluconeogenesis in Bacillus subtilis subsp. subtilis str. 168
Subsystem of etl1_transposed_filled_constrained (YahyaFarooqi/AntiGEM), a genome-scale metabolic model of Bacillus subtilis subsp. subtilis str. 168. It holds 10 reactions and 14 genes.
The model file names no subsystems; reactions are grouped by the subsystem or pathway that their identifiers have in BiGG, VMH, KEGG or MetaCyc, so a group may be only a fragment of its pathway.

- D-Glycerate 2-phosphate ⇌ H2O + Phosphoenolpyruvate in the cytosol. Enolase (EC 4.2.1.11), encoded by eno [BSU33900]. Rhea 10166, 10165; KEGG R00658; MetaNetX MNXR97932.
- ADP + H+ + Phosphoenolpyruvate → ATP + Pyruvate in the cytosol. Pyruvate kinase (EC 2.7.1.40), encoded by pyk [BSU29180]. Rhea 18160, 18159; KEGG R00200; MetaNetX MNXR103371.
- Coenzyme A + Nicotinamide adenine dinucleotide + Pyruvate → Acetyl-CoA + CO2 + Nicotinamide adenine dinucleotide - reduced in the cytosol. Pyruvate dehydrogenase (EC 1.8.1.4, 1.2.1.51, 1.2.4.1, 2.3.1.12), encoded by pdhA [BSU14580] and pdhB [BSU14590] and pdhC [BSU14600] and pdhD [BSU14610]. Rhea 28043, 28045; KEGG R00209; MetaNetX MNXR102425.
- D-Glucose 6-phosphate ⇌ D-Fructose 6-phosphate in the cytosol. Glucose-6-phosphate isomerase (EC 5.3.1.9), encoded by pgi [BSU31350]. MetaNetX MNXR102535.
- ATP + D-Fructose 6-phosphate → ADP + D-Fructose 1,6-bisphosphate + H+ in the cytosol. Phosphofructokinase (EC 2.7.1.11), encoded by pfkA [BSU29190]. Rhea 16111, 16109; MetaNetX MNXR102507.
- D-Fructose 1,6-bisphosphate ⇌ Dihydroxyacetone phosphate + Glyceraldehyde 3-phosphate in the cytosol. Fructose-bisphosphate aldolase (EC 4.1.2.13), encoded by iolJ [BSU39670] or fbaA [BSU37120]. Rhea 14729, 14732; KEGG R01068; MetaNetX MNXR99459.
- Dihydroxyacetone phosphate ⇌ Glyceraldehyde 3-phosphate in the cytosol. Triose-phosphate isomerase (EC 5.3.1.1), encoded by tpiA [BSU33920]. Rhea 18587, 18588; KEGG R01015; MetaNetX MNXR104918.
- Glyceraldehyde 3-phosphate + Nicotinamide adenine dinucleotide + Phosphate → 3-Phospho-D-glyceroyl phosphate + H+ + Nicotinamide adenine dinucleotide - reduced in the cytosol. Glyceraldehyde-3-phosphate dehydrogenase (EC 1.2.1.12, 1.2.1.59), encoded by gapA [BSU33940]. Rhea 10303, 10300; KEGG R01061; MetaNetX MNXR100040.
- 3-Phospho-D-glycerate + ATP ⇌ 3-Phospho-D-glyceroyl phosphate + ADP in the cytosol. Phosphoglycerate kinase (EC 2.7.2.3), encoded by pgk [BSU33930]. Rhea 14801, 14804; KEGG R01512; MetaNetX MNXR102538.
- D-Glycerate 2-phosphate ⇌ 3-Phospho-D-glycerate in the cytosol. Phosphoglycerate mutase (EC 5.4.2.1, 5.4.2.11, 5.4.2.12), encoded by pgm [BSU33910]. Rhea 15902, 15903; KEGG R01518; MetaNetX MNXR102547.